Cardiolipin Biosynthesis CL(14:1(11Z)/16:1(11Z)/18:0/20:1(11Z)) (PW010101)

Organism: Saccharomyces cerevisiae S288C
Source: YMDB

Reactions of these enzymes among the pathway's metabolites
1. PA(14:1(11Z)/16:1(11Z)) + Hydrogen Ion + Cytidine triphosphate => Pyrophosphate + CDP-DG(14:1(11Z)/16:1(11Z)); enzyme: Phosphatidate cytidylyltransferase (CDS1), Phosphatidate cytidylyltransferase, mitochondrial (TAM41)
2. CDP-DG(14:1(11Z)/16:1(11Z)) + Glycerol 3-phosphate => PGP(14:1(11Z)/16:1(11Z)) + Hydrogen Ion + Cytidine monophosphate; enzyme: CDP-diacylglycerol--glycerol-3-phosphate 3-phosphatidyltransferase (PGS1)
3. PGP(14:1(11Z)/16:1(11Z)) + Water => Phosphate + PG(14:1(11Z)/16:1(11Z)); enzyme: Phosphatidylglycerophosphatase GEP4, mitochondrial (GEP4)
4. PG(14:1(11Z)/16:1(11Z)) + CDP-DG(18:0/20:1(11Z)) => Cytidine monophosphate + Hydrogen Ion + CL(14:1(11Z)/16:1(11Z)/18:0/20:1(11Z)); enzyme: Cardiolipin synthase (CRD1)
5. CL(14:1(11Z)/16:1(11Z)/18:0/20:1(11Z)) => 1-MLCL(0:0/16:0/16:0/16:0); enzyme: Cld1p (N1P9W4)
6. 2-MLCL(16:0/16:0/16:0/0:0) => CL(14:1(11Z)/16:1(11Z)/18:0/20:1(11Z)); enzyme: Taz1p (N1NWI7)

Proteins
Probable 1-acyl-sn-glycerol-3-phosphate acyltransferase (SLC1, YDL052C, P33333); Glycerol-3-phosphate O-acyltransferase 1 (GPT1, YBL011W, P32784); Glycerol-3-phosphate O-acyltransferase 2 (GPT2, YKR067W, P36148); Lysophospholipid acyltransferase (ALE1, YOR175C, Q08548); CDP-diacylglycerol--glycerol-3-phosphate 3-phosphatidyltransferase (PGS1, YCL004W, P25578); Phosphatidate cytidylyltransferase (CDS1, YBR029C, P38221); Cardiolipin synthase (CRD1, YDL142C, Q07560); Lipase 5 (TGL5, YOR081C, Q12043); Lipase 4 (TGL4, YKR089C, P36165); Phosphatidylglycerophosphatase GEP4, mitochondrial (GEP4, YHR100C, P38812); Taz1p (N1NWI7); Cld1p (N1P9W4); Mitochondrial distribution and morphology protein 35 (MDM35, YKL053C-A, O60200); Mitochondrial distribution and morphology protein 10 (MDM10, YAL010C, P18409); Maintenance of mitochondrial morphology protein 1 (MMM1, YLL006W, P41800); Mitochondrial distribution and morphology protein 34 (MDM34, YGL219C, P53083); Phosphatidate cytidylyltransferase, mitochondrial (TAM41, YGR046W, P53230); Protein UPS1, mitochondrial (UPS1, YLR193C, Q05776); Lysophosphatidic acid:oleoyl-CoA acyltransferase 1 (LOA1, YPR139C, Q06508); Mitochondrial distribution and morphology protein 12 (MDM12, YOL009C, Q92328)

Metabolites
Coenzyme A; Glycerol 3-phosphate; Pyrophosphate; LPA(16:0/0:0); Cytidine triphosphate; Palmityl-CoA; Dihydroxyacetone phosphate; Cytidine monophosphate; NADPH; NADP; hexadec-2-enoyl-CoA; palmitoyl-CoA; hydron; water; phosphate; PA(16:0/16:1(9Z)); CL(14:1(11Z)/16:1(11Z)/18:0/20:1(11Z)); 1-MLCL(0:0/16:0/16:0/16:0); 2-MLCL(16:0/16:0/16:0/0:0); CDP-DG(14:1(11Z)/16:1(11Z)); CDP-DG(18:0/20:1(11Z)); PA(14:1(11Z)/16:1(11Z)); PGP(14:1(11Z)/16:1(11Z)); PG(14:1(11Z)/16:1(11Z)); Glycerone phosphate